# Cardiolipin Biosynthesis CL(18:1(11Z)/18:0/18:1(9Z)/16:0) (SMP0093977, PW094998)

Organism: Rattus norvegicus
Category: Metabolic

## Summary
Cardiolipin (CL) is an important component of the inner mitochondrial membrane where it constitutes about 20% of the total lipid composition. It is essential for the optimal function of numerous enzymes that are involved in mitochondrial energy metabolism (Wikipedia). Cardiolipin biosynthesis occurs mainly in the mitochondria, but there also exists an alternative synthesis route for CDP-diacylglycerol that takes place in the endoplasmic reticulum. This second route may supplement this pathway. All membrane-localized enzymes are coloured dark green in the image. First, dihydroxyacetone phosphate (or glycerone phosphate) from glycolysis is used by the cytosolic enzyme glycerol-3-phosphate dehydrogenase [NAD(+)] to synthesize sn-glycerol 3-phosphate. Second, the mitochondrial outer membrane enzyme glycerol-3-phosphate acyltransferase esterifies an acyl-group to the sn-1 position of sn-glycerol 3-phosphate to form 1-acyl-sn-glycerol 3-phosphate (lysophosphatidic acid or LPA). Third, the enzyme 1-acyl-sn-glycerol-3-phosphate acyltransferase converts LPA into phosphatidic acid (PA or 1,2-diacyl-sn-glycerol 3-phosphate) by esterifying an acyl-group to the sn-2 position of the glycerol backbone. PA is then transferred to the inner mitochondrial membrane to continue cardiolipin synthesis. Fourth, magnesium-dependent phosphatidate cytidylyltransferase catalyzes the conversion of PA into CDP-diacylglycerol. Fifth, CDP-diacylglycerol--glycerol-3-phosphate 3-phosphatidyltransferase synthesizes phosphatidylglycerophosphate (PGP). Sixth, phosphatidylglycerophosphatase and protein-tyrosine phosphatase dephosphorylates PGP to form phosphatidylglycerol (PG). Last, cardiolipin synthase catalyzes the synthesis of cardiolipin by transferring a phosphatidyl group from a second CDP-diacylglycerol to PG. It requires a divalent metal cation cofactor.

## Reactions
1. NADH + Dihydroxyacetone phosphate + Hydrogen Ion => NAD + Glycerol 3-phosphate; catalysed by Glycerol-3-phosphate dehydrogenase [NAD(+)], cytoplasmic (Gpd1l)
2. Glycerol 3-phosphate + cis-Vaccenoyl-CoA => Coenzyme A + LPA(18:1(11Z)/0:0); catalysed by Glycerol-3-phosphate acyltransferase 2, mitochondrial (Gpat2)
3. Stearoyl-CoA + LPA(18:1(11Z)/0:0) => Coenzyme A + PA(18:1(11Z)/18:0); catalysed by 1-acylglycerol-3-phosphate O-acyltransferase 1
4. Transport: PA(18:1(11Z)/18:0) [Mitochondrial Outer Membrane] => PA(18:1(11Z)/18:0) [Mitochondrial Inner Membrane]
5. Cytidine triphosphate + PA(18:1(11Z)/18:0) => CDP-DG(18:1(11Z)/18:0) + Pyrophosphate; catalysed by Phosphatidate cytidylyltransferase (Cds2); EC 2.7.7.41
6. CDP-DG(18:1(11Z)/18:0) + Glycerol 3-phosphate => Cytidine monophosphate + PGP(18:1(11Z)/18:0); catalysed by CDP-diacylglycerol--glycerol-3-phosphate 3-phosphatidyltransferase (Pgs1); EC 2.7.8.5
7. Water + PGP(18:1(11Z)/18:0) => Phosphate + PG(18:1(11Z)/18:0); catalysed by Phosphatidylglycerophosphatase and protein-tyrosine phosphatase 1 (Ptpmt1)
8. CDP-DG(18:1(9Z)/16:0) + PG(18:1(11Z)/18:0) => CL(18:1(11Z)/18:0/18:1(9Z)/16:0) + Cytidine monophosphate; catalysed by Cardiolipin synthase (CMP-forming) (Crls1)

## Linked pathways
Glycolysis via Dihydroxyacetone phosphate

## Proteins
Phosphatidate cytidylyltransferase (Cds2, G3V8W2); Phosphatidylglycerophosphatase and protein-tyrosine phosphatase 1 (Ptpmt1, G3V7B6); CDP-diacylglycerol--glycerol-3-phosphate 3-phosphatidyltransferase (Pgs1, D4A5W8); Cardiolipin synthase (CMP-forming) (Crls1, Q5U2V5); Glycerol-3-phosphate dehydrogenase [NAD(+)] (Gpd1l, D3ZAP9); Glycerol-3-phosphate acyltransferase 2, mitochondrial (Gpat2, D3ZI76); 1-acylglycerol-3-phosphate O-acyltransferase 1

## Metabolites
CDP-DG(18:1(11Z)/18:0); CDP-DG(18:1(9Z)/16:0); CL(18:1(11Z)/18:0/18:1(9Z)/16:0); Coenzyme A; Cytidine monophosphate; Cytidine triphosphate; Dihydroxyacetone phosphate; Glycerol 3-phosphate; Hydrogen Ion; LPA(18:1(11Z)/0:0); NAD; NADH; PA(18:1(11Z)/18:0); PG(18:1(11Z)/18:0); PGP(18:1(11Z)/18:0); Phosphate; Pyrophosphate; Stearoyl-CoA; Water; cis-Vaccenoyl-CoA